AGORA2 Escherichia coli P0302308 13: Lysine metabolism
Organism: Escherichia coli P0302308 13
15 reactions and 11 genes.

1. 4-hydroxy-tetrahydrodipicolinate synthase (4HTHDS)
   L-Aspartate 4-semialdehyde + Pyruvate <-> 4-hydroxy-tetrahydrodipicolinate + H2O + H+  (cytosol)
   Genes: 1116161.3.2912.peg

2. 4-hydroxy-tetrahydrodipicolinate reductase (4HTHDR)
   4-hydroxy-tetrahydrodipicolinate + H+ + NADH <-> H2O + NAD+ + 2,3,4,5-Tetrahydrodipicolinate  (cytosol)
   Genes: 1116161.3.427.peg

3. tetrahydrodipicolinate succinylase (THDPS), EC 2.3.1.117
   H2O + Succinyl-CoA + 2,3,4,5-Tetrahydrodipicolinate -> CoA + N-Succinyl-2-L-amino-6-oxoheptanedioate  (cytosol)
   Genes: 1116161.3.589.peg

4. succinyldiaminopimelate transaminase (SDPTA), EC 2.6.1.17
   2-Oxoglutarate + N-Succinyl-LL-2,6-diaminoheptanedioate <-> L-glutamate + N-Succinyl-2-L-amino-6-oxoheptanedioate  (cytosol)
   Genes: 1116161.3.3876_8.peg

5. 5-aminopentanoate:2-oxoglutarate aminotransferase (APTNAT), EC 2.6.1.48
   5-Aminopentanoate + 2-Oxoglutarate <-> L-glutamate + 5-Oxopentanoate  (cytosol)

6. glutarate-semialdehyde:NAD+ oxidoreductase (OXPTNDH), EC 1.2.1.20
   H2O + NAD+ + 5-Oxopentanoate <-> Glutarate + 2 H+ + NADH  (cytosol)

7. glutaryl-CoA synthetase (GLCOAS), EC 6.2.1.6
   ATP + CoA + Glutarate -> ADP + glutaryl-CoA(5-) + phosphate  (cytosol)

8. N-acetyl-L,L-diaminopimelate deacetylase (DAPDA), EC 3.5.1.47
   H2O + N6-Acetyl-LL-2,6-diaminoheptanedioate <-> LL-2,6-Diaminoheptanedioate + Acetate  (cytosol)
   Genes: 1116161.3.4364_17.peg

9. diaminopimelate epimerase (DAPE), EC 5.1.1.7
   LL-2,6-Diaminoheptanedioate <-> meso-2,6-Diaminoheptanedioate  (cytosol)
   Genes: ECP030230813_RS22725

10. diaminopimelate decarboxylase (DAPDC), EC 4.1.1.20
   meso-2,6-Diaminoheptanedioate + H+ -> CO2 + L-lysine  (cytosol)
   Genes: 1116161.3.2620_21.peg

11. Lysine 2,3-aminomutase (EC 5.4.3.2) (LYSAM)
   L-lysine <-> (3S)-3,6-Diaminohexanoate  (cytosol)
   Genes: ECP030230813_RS24530

12. lysine decarboxylase (LYSDC), EC 4.1.1.18
   H+ + L-lysine -> 1,5-Diaminopentane + CO2  (cytosol)
   Genes: ECP030230813_RS24440 or ECP030230813_RS03320

13. Cadaverine aminotranferase (DAPAT)
   1,5-Diaminopentane + 2-Oxoglutarate -> L-glutamate + H2O + H+ + Piperideine  (cytosol)

14. Piperideine dehydrogenase (PPRDNDH), EC 1.5.1
   2 H2O + NAD+ + Piperideine -> 5-Aminopentanoate + H+ + NADH  (cytosol)

15. succinyl-diaminopimelate desuccinylase (SDPDS), EC 3.5.1.18
   H2O + N-Succinyl-LL-2,6-diaminoheptanedioate -> LL-2,6-Diaminoheptanedioate + Succinate  (cytosol)
   Genes: 1116161.3.2904.peg